Cardiolipin Biosynthesis CL(12:0/i-12:0/24:0/25:0) (SMP0267218)

Organism: Mus musculus
Category: Metabolite Pathway / Metabolic

Summary
Cardiolipin (CL) is an important component of the inner mitochondrial membrane where it constitutes about 20% of the total lipid composition. It is essential for the optimal function of numerous enzymes that are involved in mitochondrial energy metabolism (Wikipedia). Cardiolipin biosynthesis occurs mainly in the mitochondria, but there also exists an alternative synthesis route for CDP-diacylglycerol that takes place in the endoplasmic reticulum. This second route may supplement this pathway. All membrane-localized enzymes are coloured dark green in the image. First, dihydroxyacetone phosphate (or glycerone phosphate) from glycolysis is used by the cytosolic enzyme glycerol-3-phosphate dehydrogenase [NAD(+)] to synthesize sn-glycerol 3-phosphate. Second, the mitochondrial outer membrane enzyme glycerol-3-phosphate acyltransferase esterifies an acyl-group to the sn-1 position of sn-glycerol 3-phosphate to form 1-acyl-sn-glycerol 3-phosphate (lysophosphatidic acid or LPA). Third, the enzyme 1-acyl-sn-glycerol-3-phosphate acyltransferase converts LPA into phosphatidic acid (PA or 1,2-diacyl-sn-glycerol 3-phosphate) by esterifying an acyl-group to the sn-2 position of the glycerol backbone. PA is then transferred to the inner mitochondrial membrane to continue cardiolipin synthesis. Fourth, magnesium-dependent phosphatidate cytidylyltransferase catalyzes the conversion of PA into CDP-diacylglycerol. Fifth, CDP-diacylglycerol--glycerol-3-phosphate 3-phosphatidyltransferase synthesizes phosphatidylglycerophosphate (PGP). Sixth, phosphatidylglycerophosphatase and protein-tyrosine phosphatase dephosphorylates PGP to form phosphatidylglycerol (PG). Last, cardiolipin synthase catalyzes the synthesis of cardiolipin by transferring a phosphatidyl group from a second CDP-diacylglycerol to PG. It requires a divalent metal cation cofactor.

References
PMID 3027100, PMID 3755721, PMID 3015943, PMID 1721057, PMID 16682971, PMID 16141072